GLYCEROLIPID METABOLISM in an organism or community that the file does not name
Subsystem of reduced_model_S14 (LewisLabUCSD/iCHO3K), a genome-scale metabolic model of an organism or community that the file does not name. It holds 7 reactions and 20 genes.

1. Glyceraldehyde oxidoreductase (NADP)
   nicotinamide adenine dinucleotide phosphate + glycerol <-> proton + nicotinamide adenine dinucleotide phosphate - reduced + d-glyceraldehyde  (cytosol)
   Genes: Akr1a1 or Akr1b1 or Akr1b8

2. 1-acylglycerol-3-phosphate O-acyltransferase 1
   rtotal2coa c + lysophosphatidic acid -> coenzyme a + phosphatidate(2-)  (cytosol)
   Genes: Agpat1 or Agpat2 or Agpat3 or Agpat4 or Agpat5 or Gpat4

3. phosphatidic acid phosphatase
   h2o + phosphatidate(2-) -> phosphate + Diacylglycerol  (cytosol)
   Genes: Plpp3 or Plpp1 or Plpp2 or Plpp5

4. diacylglycerol acyltransferase
   Diacylglycerol + rtotal3coa c -> coenzyme a + triglyceride  (cytosol)
   Genes: Dgat2 or Dgat1

5. Triacylglycerol Lipase
   h2o + triglyceride -> proton + Diacylglycerol + r total 3 position  (cytosol)
   Genes: Lpl or Pnpla3 or Pnpla2

6. dihydroxyacetone phosphate acyltransferase
   dihydroxyacetone phosphate + rtotalcoa -> coenzyme a + Dihydroxyacetone phosphate acyl ester  (peroxisome)
   Genes: Gnpat

7. Triacylglycerol Lipase, extracellular
   h2o + triglyceride -> proton + Diacylglycerol + r total 3 position  (extracellular space)
   Genes: Lpl or Lipe

Genes: Akr1a1, Akr1b1, Akr1b8, Agpat1, Agpat2, Agpat3, Agpat4, Agpat5, Gpat4, Dgat2, Dgat1, Gnpat, Lpl, Pnpla3, Pnpla2, Lipe, Plpp3, Plpp1, Plpp2, Plpp5